Cardiolipin Biosynthesis CL(i-13:0/a-25:0/i-18:0/i-14:0) (SMP0056784, PW057702)

Organism: Homo sapiens
Category: Disease

Summary
Cardiolipin (CL) is an important component of the inner mitochondrial membrane where it constitutes about 20% of the total lipid composition. It is essential for the optimal function of numerous enzymes that are involved in mitochondrial energy metabolism. (Wikipedia) Cardiolipin biosynthesis occurs mainly in the mitochondria, but there also exists an alternative synthesis route for CDP-diacylglycerol that takes place in the endoplasmic reticulum. This second route may supplement this pathway. All membrane-localized enzymes are coloured dark green in the image. First, dihydroxyacetone phosphate (or glycerone phosphate) from glycolysis is used by the cytosolic enzyme glycerol-3-phosphate dehydrogenase [NAD(+)] to synthesize sn-glycerol 3-phosphate. Second, the mitochondrial outer membrane enzyme glycerol-3-phosphate acyltransferase esterifies an acyl-group to the sn-1 position of sn-glycerol 3-phosphate to form 1-acyl-sn-glycerol 3-phosphate (lysophosphatidic acid or LPA). Third, the enzyme 1-acyl-sn-glycerol-3-phosphate acyltransferase converts LPA into phosphatidic acid (PA or 1,2-diacyl-sn-glycerol 3-phosphate) by esterifying an acyl-group to the sn-2 position of the glycerol backbone. PA is then transferred to the inner mitochondrial membrane to continue cardiolipin synthesis. Fourth, magnesium-dependent phosphatidate cytidylyltransferase catalyzes the conversion of PA into CDP-diacylglycerol. Fifth, CDP-diacylglycerol--glycerol-3-phosphate 3-phosphatidyltransferase synthesizes phosphatidylglycerophosphate (PGP). Sixth, phosphatidylglycerophosphatase and protein-tyrosine phosphatase dephosphorylates PGP to form phosphatidylglycerol (PG). Last, cardiolipin synthase catalyzes the synthesis of cardiolipin by transferring a phosphatidyl group from a second CDP-diacylglycerol to PG. It requires a divalent metal cation cofactor. Newly synthesized cardiolipins undergo remodeling, a process carried out by the enzyme tafazzin. A mutated tafazzin gene disrupts this post-synthetic remodeling and causes Barth syndrome (BTHS), an X-linked human disease (PMID: 16973164). BTHS patients seem to lack acyl specificity and consequently, many potential cardiolipin species can exist (PMID: 16226238).

Proteins
Phosphatidate cytidylyltransferase 2 (CDS2, O95674); Cardiolipin synthase (CRLS1, Q9UJA2); CDP-diacylglycerol--glycerol-3-phosphate 3-phosphatidyltransferase, mitochondrial (PGS1, Q32NB8); Glycerol-3-phosphate acyltransferase 1, mitochondrial (GPAM, Q9HCL2); Glycerol-3-phosphate dehydrogenase [NAD(+)], cytoplasmic (GPD1, P21695); Phosphatidylglycerophosphatase and protein-tyrosine phosphatase 1 (PTPMT1, Q8WUK0); 1-acyl-sn-glycerol-3-phosphate acyltransferase epsilon (AGPAT5, Q9NUQ2)

Metabolites
Anteisopentacosanoyl-CoA; CDP-DG(i-13:0/a-25:0); CDP-DG(i-18:0/i-14:0); CL(i-13:0/a-25:0/i-18:0/i-14:0); Coenzyme A; Cytidine monophosphate; Cytidine triphosphate; Dihydroxyacetone phosphate; Glycerol 3-phosphate; Hydrogen Ion; Isotridecanoyl-CoA; LPA(i-13:0/0:0); NAD; NADH; PA(i-13:0/a-25:0); PG(i-13:0/a-25:0); PGP(i-13:0/a-25:0); Phosphate; Pyrophosphate; Water

Reactions and transport
1. NADH + Dihydroxyacetone phosphate + Hydrogen Ion => NAD + Glycerol 3-phosphate; catalysed by Glycerol-3-phosphate dehydrogenase [NAD(+)], cytoplasmic (GPD1)
2. Isotridecanoyl-CoA + Glycerol 3-phosphate => Coenzyme A + LPA(i-13:0/0:0); catalysed by Glycerol-3-phosphate acyltransferase 1, mitochondrial (GPAM)
3. LPA(i-13:0/0:0) + Anteisopentacosanoyl-CoA => Coenzyme A + PA(i-13:0/a-25:0); catalysed by 1-acyl-sn-glycerol-3-phosphate acyltransferase epsilon (AGPAT5)
4. Cytidine triphosphate + PA(i-13:0/a-25:0) => CDP-DG(i-13:0/a-25:0) + Pyrophosphate; catalysed by Phosphatidate cytidylyltransferase 2 (CDS2); EC 2.7.7.41
5. CDP-DG(i-13:0/a-25:0) + Glycerol 3-phosphate => Cytidine monophosphate + PGP(i-13:0/a-25:0); catalysed by CDP-diacylglycerol--glycerol-3-phosphate 3-phosphatidyltransferase, mitochondrial (PGS1); EC 2.7.8.5
6. Water + PGP(i-13:0/a-25:0) => PG(i-13:0/a-25:0) + Phosphate; catalysed by Phosphatidylglycerophosphatase and protein-tyrosine phosphatase 1 (PTPMT1)
7. CDP-DG(i-18:0/i-14:0) + PG(i-13:0/a-25:0) => Cytidine monophosphate + CL(i-13:0/a-25:0/i-18:0/i-14:0); catalysed by Cardiolipin synthase (CRLS1)

Linked pathways
Glycolysis via Dihydroxyacetone phosphate

References
PMID 16678169, PMID 21173190, PMID 22409430, PMID 18238778, PMID 16460752, PMID 24549054, PMID 7772607, PMID 14702039, PMID 17974005